# RNA polymerase - Klebsiella variicola DX120E
KEGG pathway kvd03020
Organism: Klebsiella variicola DX120E (Prokaryotes > Bacteria > Enterobacteria > Klebsiella)
Derived from the reference map by orthology, which does not show that the pathway is active here.
Class: Genetic Information Processing > Transcription

Genes
* KR75_09355: DNA-directed RNA polymerase subunit beta [K03043; EC 2.7.7.6]
* KR75_09360: DNA-directed RNA polymerase subunit beta' [K03046; EC 2.7.7.6]
* KR75_06020: DNA-directed RNA polymerase subunit alpha [K03040; EC 2.7.7.6]
* KR75_07605: DNA-directed RNA polymerase subunit omega [K03060; EC 2.7.7.6]
